Pyruvate Metabolism in an organism or community that the file does not name
Subsystem of 146 (SBRG/bigg_models), a genome-scale metabolic model of an organism or community that the file does not name. It holds 11 reactions and 38 genes.

reaction | equation | compartment | EC | gene rule | PMID
Acetate kinase | ATP + Acetate <-> ADP + Acetyl phosphate | cytosol | 2.7.2.1, 2.7.2.15 | ECSE_3399 or ECSE_2554 or ECSE_2024 | -
Phosphotransacetylase | Acetyl-CoA + Phosphate <-> Acetyl phosphate + Coenzyme A | cytosol | 2.3.1.8 | ECSE_2555 or ECSE_2739 | -
Acetyl-CoA synthetase | Acetate + ATP + Coenzyme A -> Diphosphate + Acetyl-CoA + AMP | cytosol | 6.2.1.1 | ECSE_4364 | -
Acetaldehyde dehydrogenase (acetylating) | Acetaldehyde + Nicotinamide adenine dinucleotide + Coenzyme A <-> Nicotinamide adenine dinucleotide - reduced + H+ + Acetyl-CoA | cytosol | 1.2.1.10 | ECSE_0376 or ECSE_1289 | -
Pyruvate synthase | 2 flavodoxin semi oxidized + Pyruvate + Coenzyme A <-> H+ + 2 Flavodoxin reduced + CO2 + Acetyl-CoA | cytosol | - | (ECSE_0746 and ECSE_1461) or (ECSE_3158 and ECSE_1461) | -
Alcohol dehydrogenase (ethanol) | Nicotinamide adenine dinucleotide + Ethanol <-> Acetaldehyde + H+ + Nicotinamide adenine dinucleotide - reduced | cytosol | 1.1.1.1, 1.1.1.71 | ECSE_1567 or ECSE_1289 or ECSE_0381 | -
D-lactate dehydrogenase | Nicotinamide adenine dinucleotide + D-Lactate <-> Nicotinamide adenine dinucleotide - reduced + H+ + Pyruvate | cytosol | 1.1.1.28 | ECSE_2401 or ECSE_1465 | -
Pyruvate formate lyase | Pyruvate + Coenzyme A -> Formate + Acetyl-CoA | cytosol | 2.3.1.54 | (ECSE_0961 and ECSE_0962) or (ECSE_0961 and ECSE_3398) or (ECSE_4244 and ECSE_4245) or ((ECSE_0961 and ECSE_0962) and ECSE_2868) | -
Formate-hydrogen lyase | Formate + H+ -> CO2 + H2 | cytosol | - | (ECSE_4375 and (ECSE_2765 and ECSE_2766 and ECSE_2767 and ECSE_2769 and ECSE_2770 and ECSE_2771 and ECSE_2772 and ECSE_2773 and ECSE_2774 and ECSE_2775)) or (ECSE_4375 and (ECSE_2967 and ECSE_2968 and ECSE_2772 and ECSE_2970 and ECSE_2971 and ECSE_2972)) | - Closed in the default model.
Pyruvate flavodoxin oxidoreductase | flavodoxin-oxidized + H+ + Pyruvate + Coenzyme A -> CO2 + flavodoxin-reduced + Acetyl-CoA | cytosol | 1.2.7.-, 1.2.7.1 | (ECSE_0746 and ECSE_1461) or (ECSE_3158 and ECSE_1461) | -
Oxaloacetate decarboxylase | Oxaloacetate + H+ -> Pyruvate + CO2 | cytosol | 1.1.1.38, 1.1.1.40, 4.1.1.3 | ECSE_2025 | -

Genes: ECSE_0376, ECSE_1289, ECSE_3399, ECSE_2554, ECSE_2024, ECSE_4364, ECSE_1567, ECSE_0381, ECSE_4375, ECSE_2765, ECSE_2766, ECSE_2767, ECSE_2769, ECSE_2770, ECSE_2771, ECSE_2772, ECSE_2773, ECSE_2774, ECSE_2775, ECSE_2967, ECSE_2968, ECSE_2970, ECSE_2971, ECSE_2972, ECSE_2401, ECSE_1465, ECSE_2025, ECSE_0961, ECSE_0962, ECSE_3398, ECSE_4244, ECSE_4245, ECSE_2868, ECSE_0746, ECSE_1461, ECSE_3158, ECSE_2555, ECSE_2739